588.252 (emmamglass/ProbioticsAndWomensHealth): Glutathione metabolism
Organism: Providencia stuartii
12 reactions and 15 genes.
The model file names no subsystems; reactions are grouped by the subsystem or pathway that their identifiers have in BiGG, VMH, KEGG or MetaCyc, so a group may be only a fragment of its pathway.
Gene identifiers with a prefix, such as pvc:G3341_03385, appear to be sequence matches in KEGG and can belong to other species.

- R-S-Glutathione + H2O <-> R-S-Cysteinylglycine + L-Glutamate in the cytosol. (5-Glutamyl)-peptide:amino-acid 5-glutamyltransferase (EC 2.3.2.2), encoded by pvc:G3341_03385.
- L-Cysteine + ATP + L-Glutamate -> gamma-Glutamylcysteine + ADP + Phosphate + H+ in the cytosol. Gamma-Glutamylcysteine Synthetase (EC 6.3.2.2), encoded by pvc:G3341_04400.
- ATP + Glycine + gamma-Glutamylcysteine -> ADP + Phosphate + GSH + H+ in the cytosol. Glutathione Synthase (EC 6.3.2.3), encoded by pvc:G3341_04190.
- L-Amino acid + GSH <-> (5-L-Glutamyl)-L-amino acid + Cys-Gly in the cytosol. Glutathione:L-Amino-Acid 5-Glutamyltransferase (EC 2.3.2.2), encoded by pvc:G3341_03385.
- H2O + GSH <-> L-Glutamate + Cys-Gly in the cytosol. Glutathione Gamma-Glutamylaminopeptidase (EC 2.3.2.2, 3.4.19.13), encoded by pvc:G3341_03385.
- H2O + Cys-Gly <-> Glycine + L-Cysteine in the cytosol. L-cysteinylglycine dipeptidase (EC 3.4.11.1, 3.4.11.2, 3.4.11.23), encoded by pvc:G3341_07330 or pvc:G3341_17495 or pvc:G3341_04315 or tid:Thein_1728 or pvc:G3341_14050 or mfun:GXM21_11315.
- H2O + R-S-Cysteinylglycine <-> R-S-Alanine + Glycine in the cytosol. Cytosol Aminopeptidase (EC 3.4.11.1, 3.4.11.2, 3.4.11.23), encoded by pvc:G3341_07330 or pvc:G3341_17495 or pvc:G3341_04315 or tid:Thein_1728 or pvc:G3341_14050 or mfun:GXM21_11315.
- Spermidine + ATP + GSH -> Glutathionylspermidine + ADP + Phosphate + H+ in the cytosol. gamma-L-Glutamyl-L-cysteinyl-glycine:spermidine ligase (ADP-forming) (EC 6.3.1.8, 6.3.1.9), encoded by elr:ECO55CA74_17695 or esz:FEM44_06000.
- H2O + Glutathionylspermidine <-> GSH + Spermidine in the cytosol. gamma-L-Glutamyl-L-cysteinyl-glycine:spermidine amidase (EC 3.5.1.-, 3.5.1.78), encoded by elr:ECO55CA74_17695 or esz:FEM44_06000.
- H2O2 + 2 GSH -> 2 H2O + Oxidized glutathione in the cytosol. GLUTATHIONE PEROXIDASE 6 (EC 1.11.1.9), encoded by pao:Pat9b_4637.
- NADPH + H+ + Oxidized glutathione <-> NADP + 2 GSH in the cytosol. Glutathione Reductase (Nadph) (EC 1.6.4.2, 1.8.1.7), encoded by prg:RB151_003430 or pvc:G3341_01435.
- NADP + Isocitrate -> NADPH + CO2 + 2-Oxoglutarate in the cytosol. Isocitrate Dehydrogenase (Nadp+) (EC 1.1.1.42), encoded by pvc:G3341_09090.

Genes: pvc:G3341_04400, pvc:G3341_03385, elr:ECO55CA74_17695, esz:FEM44_06000, pvc:G3341_07330, pvc:G3341_17495, pvc:G3341_04315, tid:Thein_1728, pvc:G3341_14050, mfun:GXM21_11315, pao:Pat9b_4637, prg:RB151_003430, pvc:G3341_01435, pvc:G3341_09090, pvc:G3341_04190